Valine, leucine and isoleucine biosynthesis in Loigolactobacillus bifermentans DSM 20003
Subsystem of Lactobacillus bifermentans DSM 20003 (Tjmoutinho/Lactobacillus), a genome-scale metabolic model of Loigolactobacillus bifermentans DSM 20003. It holds 7 reactions and 8 genes.
The model file names no subsystems; reactions are grouped by the subsystem or pathway that their identifiers have in BiGG, VMH, KEGG or MetaCyc, so a group may be only a fragment of its pathway.

- H2O + Acetyl-CoA + 3-Methyl-2-oxobutanoate → CoA + H+ + 2-Isopropylmalate in the cytosol. acetyl-CoA:3-methyl-2-oxobutanoate C-acetyltransferase (thioester-hydrolysing, carboxymethyl-forming) (EC 2.3.3.13, 4.1.3.12), encoded by 1423726_._3_._peg_._925.
- 2-Isopropylmalate ⇌ H2O + 2-Isopropylmaleate in the cytosol. 2-Isopropylmalate hydro-lyase (EC 4.2.1.33), encoded by (1423726_._3_._peg_._241 or 1423726_._3_._peg_._922) or (1423726_._3_._peg_._240 or 1423726_._3_._peg_._923) or ((1423726_._3_._peg_._240 or 1423726_._3_._peg_._923) and (1423726_._3_._peg_._241 or 1423726_._3_._peg_._922)).
- 3-Isopropylmalate ⇌ H2O + 2-Isopropylmaleate in the cytosol. 3-Isopropylmalate hydro-lyase (EC 4.2.1.33), encoded by (1423726_._3_._peg_._241 or 1423726_._3_._peg_._922) or (1423726_._3_._peg_._240 or 1423726_._3_._peg_._923) or ((1423726_._3_._peg_._240 or 1423726_._3_._peg_._923) and (1423726_._3_._peg_._241 or 1423726_._3_._peg_._922)).
- NAD + 3-Isopropylmalate ⇌ NADH + H+ + 2-isopropyl-3-oxosuccinate in the cytosol. 3-Isopropylmalate:NAD+ oxidoreductase (EC 1.1.1.85), encoded by 1423726_._3_._peg_._924 or 1423726_._3_._peg_._924.
- H+ + 2-isopropyl-3-oxosuccinate → CO2 + 4MOP in the cytosol. 2-Oxo-4-methyl-3-carboxypentanoate decarboxylation, encoded by 1423726_._3_._peg_._924.
- 2,3-Dihydroxy-3-methylvalerate → H2O + 3MOP in the cytosol. (R)-2,3-Dihydroxy-3-methylpentanoate hydro-lyase (EC 4.2.1.9), encoded by 1423726_._3_._peg_._2375 or 1423726_._3_._peg_._2909.
- NADH + CO2 + 2-Oxobutyrate ⇌ NAD + D-erythro-3-Methylmalate in the cytosol. (2R,3S)-3-methylmalate:NAD+ oxidoreductase (EC 1.1.1.85), encoded by 1423726_._3_._peg_._924.

Genes: 1423726_._3_._peg_._925, 1423726_._3_._peg_._241, 1423726_._3_._peg_._922, 1423726_._3_._peg_._240, 1423726_._3_._peg_._923, 1423726_._3_._peg_._924, 1423726_._3_._peg_._2375, 1423726_._3_._peg_._2909